Arginine and proline metabolism in Enterococcus faecalis Com 6
Subsystem of AGORA2 Enterococcus faecalis Com 6, a genome-scale metabolic model of Enterococcus faecalis Com 6, version 2.01. It holds 15 reactions and 19 genes.

- 5-Deoxyadenosine + H2O -> 5-deoxyribose + Adenine in the cytosol. 5-deoxyadenosine nuclosidase, no gene assigned.
- S-Adenosyl-L-methionine + H+ -> S-Adenosylmethioninamine + CO2 in the cytosol. Adenosylmethionine Decarboxylase (EC 4.1.1.50), no gene assigned.
- agmatinium(2+) + H2O -> N-Carbamoylputrescine + Ammonium in the cytosol. Agmantine deiminase (EC 3.5.3.12), encoded by UE7_RS05920.
- L-arginine + H2O -> L-citrulline + Ammonium in the cytosol. Arginine deiminase (EC 3.5.3.6), encoded by UE7_RS03850.
- ATP + CO2 + Ammonium <-> ADP + Carbamoyl phosphate + 2 H+ in the cytosol. Carbamate kinase (EC 2.7.2.2), encoded by UE7_RS05925 or UE7_RS04845 or UE7_RS03860 or UE7_RS13745.
- 2-Oxoglutarate + erythro-4-hydroxy-L-glutamate(1-) -> 4-hydroxy-2-oxoglutarate(2-) + L-glutamate in the cytosol. L-Erythro-4-Hydroxyglutamate:2-Oxoglutarate Aminotransferase (EC 2.6.1.1), encoded by UE7_RS06640 or UE7_RS03905 or UE7_RS13005.
- 4-hydroxy-2-oxoglutarate(2-) <-> glyoxylate + Pyruvate in the cytosol. 2-dehydro-3-deoxy-phosphogluconate aldolase (EC 4.1.2.14), encoded by (UE7_RS16025 or UE7_RS05025) and (UE7_RS16025 or UE7_RS05025).
- ATP + L-glutamate -> ADP + L-Glutamate 5-phosphate in the cytosol. glutamate 5-kinase (EC 2.7.2.11), encoded by 1158634.3.79.peg.
- L-Glutamate 5-phosphate + H+ + NADPH <-> L-Glutamate 5-semialdehyde + NADP+ + phosphate in the cytosol. Glutamate-5-semialdehyde dehydrogenase, reversible (EC 1.2.1.41), encoded by 1158634.3.78.peg.
- N(2)-acetyl-L-ornithine + L-glutamate <-> N-acetyl-L-glutamate(2-) + Ornithine in the cytosol. ornithine transacetylase (EC 2.3.1.35), encoded by 1158634.3.2084_17.peg or 1158634.3.2571_17.peg.
- Ornithine -> Ammonium + L-proline in the cytosol. ornithine cyclodeaminase (EC 4.3.1.12), encoded by 1158634.3.154.peg.
- NADP+ + L-proline <-> 1-Pyrroline-5-carboxylate + 2 H+ + NADPH in the cytosol. L-ProlineNADP+ 5-oxidoreductase (EC 1.5.1.2), encoded by UE7_RS06975 or UE7_RS13240.
- NAD+ + L-proline -> 1-Pyrroline-5-carboxylate + 2 H+ + NADH in the cytosol. L-ProlineNAD+ 5-Oxidoreductase (EC 1.5.1.2, 1.5.99.8), encoded by UE7_RS06975 or UE7_RS13240.
- 2-Oxoglutarate + Ornithine -> L-Glutamate 5-semialdehyde + L-glutamate in the cytosol. ornithine transaminase (EC 2.6.1.13), no gene assigned.
- 5-Methylthioadenosine + H2O -> 5-Methylthio-D-ribose + Adenine in the cytosol. methylthioadenosine nucleosidase (EC 3.2.2.16), encoded by UE7_RS14295 and UE7_RS14295.